A KEGG organism pathway
Organism: Klebsiella variicola At-22 (Prokaryotes > Bacteria > Enterobacteria > Klebsiella)
The steps and any description are KEGG's general ones. This genome's genes are matched to them by orthology.

[Reactions]
* 2-Hydroxy-2,4-pentadienoate => 4-Hydroxy-2-oxopentanoate. 2-Hydroxy-2,4-pentadienoate + H2O <=> 4-Hydroxy-2-oxopentanoate (R02601, EC 4.2.1.80). Catalysed by 2-keto-4-pentenoate hydratase: Kvar_2156.
* 4-Hydroxy-2-oxopentanoate => Pyruvate + Acetaldehyde. Acetaldehyde + Pyruvate <=> 4-Hydroxy-2-oxopentanoate (R00750, EC 4.1.3.39). Catalysed by 4-hydroxy 2-oxovalerate aldolase: Kvar_2158.
* Acetaldehyde => Acetyl-CoA. Acetaldehyde + CoA + NAD+ <=> Acetyl-CoA + NADH + H+ (R00228, EC 1.2.1.10). Catalysed by acetaldehyde dehydrogenase: Kvar_2157.
* 2-Hydroxymuconate <=> gamma-Oxalocrotonate (R03966, EC 5.3.2.6). Catalysed by 4-oxalocrotonate tautomerase: Kvar_2228, Kvar_2416.

This pathway is Dioxin degradation - Klebsiella variicola At-22.
KEGG pathway kva00621
Class: Metabolism > Xenobiotics biodegradation and metabolism
